One subsystem of Model Exported from COBRA Toolbox (emilpaulitz/PCM), a genome-scale metabolic model of Arabidopsis thaliana: 8 reactions and 8 genes.

1. Isocitrate:NADP+ oxidoreductase (decarboxylating), EC 1.1.1.42
   NADP+ + Isocitrate <=> NADPH + CO2, carbon dioxide + alpha-Ketoglutarate, 2-Oxoglutarate  (chloroplast)
   Genes: lcl_NC_052237.1_prot_XP_038703412.1_1774

2. glutathione:NADP+ oxidoreductase, EC 1.8.1.7
   NADPH + H+, proton + Glutathione disulfide => NADP+ + 2 Glutathione  (chloroplast)
   Genes: LOC120007672

3. glutathione:hydrogen-peroxide oxidoreductase, EC 1.11.1.9
   Hydrogen peroxide + 2 Glutathione => 2 H2O, water + Glutathione disulfide  (chloroplast)
   Genes: GPX7
   Note: Imported from aragem model, gpr from Uniprot

4. L-cysteinylglycine dipeptidase, EC 3.4.11.1, 3.4.11.2, 3.4.11.23, 3.4.13.-
   H2O, water + Cys-Gly => Glycine + Cysteine  (chloroplast)
   Genes: AT4G30910 or LAP2
   Note: Imported from aragem model, gpr from Uniprot

5. gamma-L-glutamyl-L-cysteine:glycine ligase (ADP-forming), EC 6.3.2.3
   Adenosine 5-triphosphate + Glycine + gamma-L-Glutamyl-L-cysteine => Adenosine 5-diphosphate + Orthophosphate + Glutathione + 2 H+, proton  (chloroplast)
   Genes: GSH2
   Note: Imported from aragem model, gpr from Uniprot

6. glutathione:dehydroascorbate oxidoreductase, EC 1.8.5.1
   2 Glutathione + Dehydroascorbate => Ascorbate + Glutathione disulfide  (chloroplast)
   Genes: DHAR3
   Note: Imported from aragem model, gpr from Uniprot

7. glutathione gamma-glutamylaminopeptidase, EC 3.4.19.13
   H2O, water + Glutathione => Glutamate + Cys-Gly  (chloroplast)
   Genes: unknown gene
   Note: Evidence and GPR from Uniprot or BRENDA

8. L-glutamate:L-cysteine gamma-ligase (ADP-forming), EC 6.3.2.2
   Adenosine 5-triphosphate + Glutamate + Cysteine => Adenosine 5-diphosphate + Orthophosphate + gamma-L-Glutamyl-L-cysteine  (chloroplast)
   Genes: lcl_NC_052251.1_prot_XP_038687485.1_643

Genes: LOC120007672, lcl_NC_052237.1_prot_XP_038703412.1_1774, lcl_NC_052251.1_prot_XP_038687485.1_643, GPX7, GSH2, AT4G30910, LAP2, DHAR3

Subsystem: Glutathione metabolism